Alanine, aspartate and glutamate metabolism in Clostridiaceae bacterium BRH_c20a
Subsystem of 1629719.0 (lanl/friendlyNets), a genome-scale metabolic model of Clostridiaceae bacterium BRH_c20a. It holds 18 reactions and 30 genes.
The model file names no subsystems; reactions are grouped by the subsystem or pathway that their identifiers have in BiGG, VMH, KEGG or MetaCyc, so a group may be only a fragment of its pathway.

- L-Alanine + Glyoxalate <-> Pyruvate + Glycine in the cytosol. L-Alanine:glyoxylate aminotransferase (EC 2.6.1.44), encoded by KJS23054.1.
- H2O + NAD + L-Alanine <-> NADH + NH3 + Pyruvate + H+ in the cytosol. L-Alanine:NAD+ oxidoreductase (deaminating) (EC 1.4.1.1), encoded by KJS19700.1.
- H2O + 2 ATP + CO2 + NH3 -> Carbamoylphosphate + 2 ADP + Phosphate + 3 H+ in the cytosol. Carbon-dioxide:ammonia ligase (ADP-forming,carbamate-phosphorylating) (EC 6.3.4.16, 6.3.4.16-), encoded by KJS19457.1.
- O2 + H2O + L-Aspartate -> NH3 + H2O2 + Oxaloacetate in the cytosol. L-Aspartic acid:oxygen oxidoreductase (deaminating) (EC 1.4.3.16, 1.4.3.2), encoded by KJS19920.1.
- 2-Oxoglutarate + L-Aspartate <-> L-Glutamate + Oxaloacetate in the cytosol. L-Aspartate:2-oxoglutarate aminotransferase (EC 2.6.1.1), encoded by KJS19038.1 or KJS23414.1 or KJS22852.1 or KJS21691.1 or KJS19439.1 or KJS23082.1 or KJS19038.1.
- L-Glutamine + D-fructose-6-phosphate <-> D-Glucosamine phosphate + L-Glutamate in the cytosol. L-glutamine:D-fructose-6-phosphate isomerase (deaminating) (EC 2.6.1.16), encoded by KJS23609.1.
- H2O + NAD + L-Glutamate <-> NADH + NH3 + 2-Oxoglutarate + H+ in the cytosol. L-Glutamate:NAD+ oxidoreductase (deaminating) (EC 1.4.1.2, 1.4.1.3, 1.4.1.4), encoded by KJS23172.1.
- GABA + 2-Oxoglutarate <-> 4-Oxobutanoate + L-Glutamate in the cytosol. 4-Aminobutanoate:2-oxoglutarate aminotransferase (EC 2.6.1.19), encoded by KJS23223.1.
- ATP + NH3 + L-Glutamate -> ADP + Phosphate + L-Glutamine + H+ in the cytosol. L-Glutamate:ammonia ligase (ADP-forming) (EC 6.3.1.2), encoded by KJS18816.1 or KJS19874.1.
- L-Glutamine + H2O + ATP + L-Aspartate -> L-Asparagine + PPi + AMP + L-Glutamate + 2 H+ in the cytosol. L-aspartate:L-glutamine amido-ligase (AMP-forming) (EC 6.3.5.4), encoded by KJS19610.1 or KJS21975.1.
- H2O + NADP + L-Glutamate <-> NADPH + NH3 + 2-Oxoglutarate + H+ in the cytosol. L-Glutamate:NADP+ oxidoreductase (deaminating) (EC 1.4.1.3, 1.4.1.4), encoded by KJS23172.1 or KJS23624.1 or KJS18818.1.
- NADP + 2 L-Glutamate <-> NADPH + 2-Oxoglutarate + L-Glutamine + H+ in the cytosol. L-Glutamate:NADP+ oxidoreductase (transaminating) (EC 1.4.1.13), encoded by KJS18818.1.
- H2O + L-Glutamine -> NH3 + L-Glutamate in the cytosol. L-Glutamine amidohydrolase (EC 3.5.1.2, 3.5.1.38, 6.3.5.4), encoded by KJS22738.1 or KJS21334.1 or KJS21685.1 or KJS22739.1 or KJS21335.1.
- L-Glutamine + 6-O-phosphonato-beta-D-fructofuranose -> L-Glutamate + D-Glucosamine phosphate in the cytosol. L-glutamine:D-fructose-6-phosphate isomerase (deaminating) (EC 2.6.1.16), no gene assigned.
- H2O + L-Asparagine -> NH3 + L-Aspartate in the cytosol. L-Asparagine amidohydrolase (EC 3.5.1.1, 3.5.1.38), encoded by KJS22193.1 or KJS21865.1 or KJS23557.1.
- L-Aspartate <-> D-Aspartate in the cytosol. aspartate racemase (EC 5.1.1.13), encoded by KJS21388.1.
- Citrulline + ATP + L-Aspartate -> PPi + AMP + 2 H+ + L-Argininosuccinate in the cytosol. L-Citrulline:L-aspartate ligase (AMP-forming) (EC 6.3.4.5), encoded by KJS22735.1.
- L-Argininosuccinate <-> L-Arginine + Fumarate in the cytosol. 2-(Nomega-L-arginino)succinate arginine-lyase (fumarate-forming) (EC 4.3.2.1), encoded by KJS22734.1.